AGORA 1.03 Bifidobacterium animalis lactis Bi-07: Glycerophospholipid metabolism
Organism: Bifidobacterium animalis lactis Bi-07
118 reactions and 10 genes.

1. anteisopentadecanoyl-1-acylglycerol-3-phosphate O-acyltransferase (ACOAAGPATAI15)
   1-anteisopentadecanoyl-sn-glycerol 3-phosphate (12-methyl-tetradecanoyl, anteiso-C15) + fa4coa,Anteiso-C15:0 CoA Anteisopentadecanoyl-CoA → CoA + H+ + 1,2-dianteisopentadecanoyl-sn-glycerol 3-phosphate (12-methyl-tetradecanoyl, anteiso-C15)  (cytosol)
   Genes: 742729.5.peg.1112 or 742729.5.peg.254

2. anteisopentadecanoyl-phosphatidate cytidylyltransferase (DASYNAI15)
   CTP + H+ + 1,2-dianteisopentadecanoyl-sn-glycerol 3-phosphate (12-methyl-tetradecanoyl, anteiso-C15) → CDP-1,2-dianteisopentadecanoylglycerol (12-methyl-tetradecanoyl, anteiso-C15) + Diphosphate  (cytosol)
   Genes: 742729.5.peg.786

3. anteisopentadecanoyl-CDPdiacylglycerolsn-glycerol-3-phosphate 3-phosphatidyltransferase (PGSAAI15)
   CDP-1,2-dianteisopentadecanoylglycerol (12-methyl-tetradecanoyl, anteiso-C15) + Glycerol 3-phosphate → CMP + H+ + Phosphatidylglycerophosphate (12-methyl-tetradecanoyl, anteiso-C15)  (cytosol)
   Genes: 742729.5.peg.803 or 742729.5.peg.833 or 742729.5.peg.1122

4. isotetradecanoyl-1-acylglycerol-3-phosphate O-acyltransferase (ACOAAGPATI14)
   1-isotetradecanoyl-sn-glycerol 3-phosphate (12-methyl-tridecanoyl, iso-C14) + fa1coa,Iso-C14:0 CoA Isotetradecanoyl-CoA → CoA + H+ + 1,2-diisotetradecanoyl-sn-glycerol 3-phosphate (12-methyl-tridecanoyl, iso-C14)  (cytosol)
   Genes: 742729.5.peg.1112 or 742729.5.peg.254

5. isotetradecanoyl-phosphatidate cytidylyltransferase (DASYNI14)
   CTP + H+ + 1,2-diisotetradecanoyl-sn-glycerol 3-phosphate (12-methyl-tridecanoyl, iso-C14) → CDP-1,2-diisotetradecanoylglycerol (12-methyl-tridecanoyl, iso-C14) + Diphosphate  (cytosol)
   Genes: 742729.5.peg.786

6. isotetradecanoyl-CDPdiacylglycerolsn-glycerol-3-phosphate 3-phosphatidyltransferase (PGSAI14)
   CDP-1,2-diisotetradecanoylglycerol (12-methyl-tridecanoyl, iso-C14) + Glycerol 3-phosphate → CMP + H+ + Phosphatidylglycerophosphate (12-methyltridecanoyl, iso-C14)  (cytosol)
   Genes: 742729.5.peg.803 or 742729.5.peg.833 or 742729.5.peg.1122

7. isopentadecanoyl-1-acylglycerol-3-phosphate O-acyltransferase (ACOAAGPATI15)
   1-isopentadecanoyl-sn-glycerol 3-phosphate (13-methyl-tetradecanoyl, iso-C15) + fa3coa,Iso-C15:0 CoA Isopentadecanoyl-CoA → CoA + H+ + 1,2-diisopentadecanoyl-sn-glycerol 3-phosphate (13-methyl-tetradecanoyl, iso-C15)  (cytosol)
   Genes: 742729.5.peg.1112 or 742729.5.peg.254

8. isopentadecanoyl-phosphatidate cytidylyltransferase (DASYNI15)
   CTP + H+ + 1,2-diisopentadecanoyl-sn-glycerol 3-phosphate (13-methyl-tetradecanoyl, iso-C15) → CDP-1,2-diisopentadecanoylglycerol (13-methyl-tetradecanoyl, iso-C15) + Diphosphate  (cytosol)
   Genes: 742729.5.peg.786

9. isopentadecanoyl-CDPdiacylglycerolsn-glycerol-3-phosphate 3-phosphatidyltransferase (PGSAI15)
   CDP-1,2-diisopentadecanoylglycerol (13-methyl-tetradecanoyl, iso-C15) + Glycerol 3-phosphate → CMP + H+ + Phosphatidylglycerophosphate (13-methyltetradecanoyl, iso-C15)  (cytosol)
   Genes: 742729.5.peg.803 or 742729.5.peg.833 or 742729.5.peg.1122

10. isohexadecanoyl-1-acylglycerol-3-phosphate O-acyltransferase (ACOAAGPATI16)
   1-isohexadecanoyl-sn-glycerol 3-phosphate (14-methyl-pentadecanoyl, iso-C16) + fa6coa,Iso-C16:0 CoA Isohexadecanoyl-CoA → CoA + H+ + 1,2-diisohexadecanoyl-sn-glycerol 3-phosphate (14-methyl-pentadecanoyl, iso-C16)  (cytosol)
   Genes: 742729.5.peg.1112 or 742729.5.peg.254

11. isohexadecanoyl-phosphatidate cytidylyltransferase (DASYNI16)
   CTP + H+ + 1,2-diisohexadecanoyl-sn-glycerol 3-phosphate (14-methyl-pentadecanoyl, iso-C16) → CDP-1,2-diisohexadecanoylglycerol (14-methyl-pentadecanoyl, iso-C16) + Diphosphate  (cytosol)
   Genes: 742729.5.peg.786

12. isohexadecanoyl-CDPdiacylglycerolsn-glycerol-3-phosphate 3-phosphatidyltransferase (PGSAI16)
   CDP-1,2-diisohexadecanoylglycerol (14-methyl-pentadecanoyl, iso-C16) + Glycerol 3-phosphate → CMP + H+ + Phosphatidylglycerophosphate (14-methylpentadecanoyl, iso-C16)  (cytosol)
   Genes: 742729.5.peg.803 or 742729.5.peg.833 or 742729.5.peg.1122

13. 1-tetradecanoyl-sn-glycerol 3-phosphate O-acyltransferase (n-C12:0) (AGPAT120), EC 2.3.1.51
   1-acyl-sn-glycerol 3-phosphate(2-) + Dodecanoyl-ACP (n-C12:0ACP) → acyl carrier protein + 1,2-didodecanoyl-sn-glycerol 3-phosphate  (cytosol)
   Genes: 742729.5.peg.1112 or 742729.5.peg.254

14. 2-methylbutanoyl-CoA[acyl-carrier-protein] transferase (2MBCOATA)
   2-methylbutanoyl-CoA(4-) + acyl carrier protein ⇌ 2-methylbutanoyl-ACP,2-methylbutyryl-ACP + CoA  (cytosol)

15. 14-methyl-hexa-decanoyl-ACP[acyl-carrier-protein] transferase (AIHPDCOATA)
   14-methyl-hexa-decanoyl-ACP + CoA ⇌ acyl carrier protein + fa12coa,Anteiso-C17:0 CoA Anteisoheptadecanoyl-CoA  (cytosol)

16. 15-methyl-hexa-decanoyl-ACP[acyl-carrier-protein] transferase (IHPDCOATA)
   15-methyl-hexa-decanoyl-ACP + CoA ⇌ acyl carrier protein + fa11coa, Iso-C17:0 CoA Isoheptadecanoyl-CoA  (cytosol)

17. 3-methylbutanoyl-CoA[acyl-carrier-protein] transferase (IVCOATA)
   acyl carrier protein + Isovaleryl-CoA ⇌ 3-methylbutanoyl-ACP,isovaleryl-ACP + CoA  (cytosol)

18. hexadecanoyl-ACP[acyl-carrier-protein] transferase (PMTCOATA)
   CoA + Palmitoyl-ACP (n-C16:0ACP) ⇌ acyl carrier protein + Palmitoyl-CoA (n-C16:0CoA)  (cytosol)

19. stearyl-ACP[acyl-carrier-protein] transferase (STCOATA)
   CoA + Octadecanoyl-ACP (n-C18:0ACP) ⇌ acyl carrier protein + Stearoyl-CoA (n-C18:0CoA)  (cytosol)

20. tetradecanoyl-ACP[acyl-carrier-protein] transferase (TDCOATA)
   CoA + Myristoyl-ACP (n-C14:0ACP) ⇌ acyl carrier protein + Tetradecanoyl-CoA (n-C14:0CoA)  (cytosol)

21. myristoyl-1-acylglycerol-3-phosphate O-acyltransferase (ACOAAGPAT140)
   1-tetradecanoyl-sn-glycerol 3-phosphate + Tetradecanoyl-CoA (n-C14:0CoA) → CoA + 1,2-ditetradecanoyl-sn-glycerol 3-phosphate  (cytosol)
   Genes: 742729.5.peg.1112 or 742729.5.peg.254

22. CDP-diacylglycerol synthetase (n-C14:0) (DASYN140), EC 2.7.7.41
   CTP + H+ + 1,2-ditetradecanoyl-sn-glycerol 3-phosphate → CDP-1,2-ditetradecanoylglycerol + Diphosphate  (cytosol)
   Genes: 742729.5.peg.786

23. Phosphatidylglycerol synthase (n-C14:0) (PGSA140)
   CDP-1,2-ditetradecanoylglycerol + Glycerol 3-phosphate → CMP + H+ + Phosphatidylglycerophosphate (ditetradecanoyl, n-C14:0)  (cytosol)
   Genes: 742729.5.peg.803 or 742729.5.peg.833 or 742729.5.peg.1122

24. Phosphatidylserine syntase (n-C14:0) (PSSA140)
   CDP-1,2-ditetradecanoylglycerol + L-serine → CMP + H+ + phosphatidylserine (ditetradecanoyl, n-C14:0)  (cytosol)

25. Phosphatidylserine decarboxylase (n-C14:0) (PSD140)
   H+ + phosphatidylserine (ditetradecanoyl, n-C14:0) → CO2 + phosphatidylethanolamine (ditetradecanoyl, n-C14:0)  (cytosol)

26. stearoyl-1-acylglycerol-3-phosphate O-acyltransferase (ACOAAGPAT180)
   1-octadecanoyl-sn-glycerol 3-phosphate + Stearoyl-CoA (n-C18:0CoA) → CoA + 1,2-dioctadecanoyl-sn-glycerol 3-phosphate  (cytosol)
   Genes: 742729.5.peg.1112 or 742729.5.peg.254

27. CDP-diacylglycerol synthetase (n-C18:0) (DASYN180), EC 2.7.7.41
   CTP + H+ + 1,2-dioctadecanoyl-sn-glycerol 3-phosphate → CDP-1,2-dioctadecanoylglycerol + Diphosphate  (cytosol)
   Genes: 742729.5.peg.786

28. Phosphatidylglycerol synthase (n-C18:0) (PGSA180), EC 2.7.8.5
   CDP-1,2-dioctadecanoylglycerol + Glycerol 3-phosphate → CMP + H+ + Phosphatidylglycerophosphate (dioctadecanoyl, n-C18:0)  (cytosol)
   Genes: 742729.5.peg.803 or 742729.5.peg.833 or 742729.5.peg.1122

29. phosphatidylglycerol phosphate phosphatase (n-C18:0) (PGPP180), EC 3.1.3.27
   H2O + Phosphatidylglycerophosphate (dioctadecanoyl, n-C18:0) → Phosphatidylglycerol (dioctadecanoyl, n-C18:0) + phosphate  (cytosol)

30. stearoyl-cardiolipin synthase (CLPNS180)
   2 Phosphatidylglycerol (dioctadecanoyl, n-C18:0) ⇌ cardiolipin (tetraoctadecanoyl, n-C18:0) + Glycerol  (cytosol)

31. anteisoheptadecanoyl-cardiolipin synthase (CLPNSAI17)
   2 Phosphatidylglycerol (14-methyl-hexadecanoyl, anteiso-C17) ⇌ cardiolipin (14-methyl-hexadecanoyl, anteiso-C17) + Glycerol  (cytosol)

32. isoheptadecanoyl-cardiolipin synthase (CLPNSI17)
   2 Phosphatidylglycerol (15-methyl-hexadecanoyl, iso-C17) ⇌ cardiolipin (15-methyl-hexadecanoyl, iso-C17) + Glycerol  (cytosol)

33. Glycerol dehydrogenase (GLYCDx), EC 1.1.1.6
   Glycerol + NAD+ → glycerone + H+ + NADH  (cytosol)
   Genes: 742729.5.peg.596

34. Phosphatidylserine syntase (n-C18:0) (PSSA180), EC 2.7.8.8
   CDP-1,2-dioctadecanoylglycerol + L-serine → CMP + H+ + phosphatidylserine (dioctadecanoyl, n-C18:0)  (cytosol)

35. Phosphatidylserine decarboxylase (n-C18:0) (PSD180), EC 4.1.1.65
   H+ + phosphatidylserine (dioctadecanoyl, n-C18:0) → CO2 + phosphatidylethanolamine (dioctadecanoyl, n-C18:0)  (cytosol)

36. palmitoyl-1-acylglycerol-3-phosphate O-acyltransferase (ACOAAGPAT160)
   1-hexadecanoyl-sn-glycerol 3-phosphate + Palmitoyl-CoA (n-C16:0CoA) → CoA + 1,2-dihexadecanoyl-sn-glycerol 3-phosphate  (cytosol)
   Genes: 742729.5.peg.1112 or 742729.5.peg.254

37. CDP-diacylglycerol synthetase (n-C16:0) (DASYN160), EC 2.7.7.41
   CTP + H+ + 1,2-dihexadecanoyl-sn-glycerol 3-phosphate → CDP-1,2-dihexadecanoylglycerol + Diphosphate  (cytosol)
   Genes: 742729.5.peg.786

38. Phosphatidylglycerol synthase (n-C16:0) (PGSA160), EC 2.7.8.5
   CDP-1,2-dihexadecanoylglycerol + Glycerol 3-phosphate → CMP + H+ + Phosphatidylglycerophosphate (dihexadecanoyl, n-C16:0)  (cytosol)
   Genes: 742729.5.peg.803 or 742729.5.peg.833 or 742729.5.peg.1122

39. Phosphatidylserine syntase (n-C16:0) (PSSA160), EC 2.7.8.8
   CDP-1,2-dihexadecanoylglycerol + L-serine → CMP + H+ + phosphatidylserine (dihexadecanoyl, n-C16:0)  (cytosol)

40. Phosphatidylserine decarboxylase (n-C16:0) (PSD160), EC 4.1.1.65
   H+ + phosphatidylserine (dihexadecanoyl, n-C16:0) → CO2 + phosphatidylethanolamine (dihexadecanoyl, n-C16:0)  (cytosol)

41. isoheptadecanoyl-1-acylglycerol-3-phosphate O-acyltransferase (ACOAAGPATI17)
   1-isoheptadecanoyl-sn-glycerol 3-phosphate (15-methyl-hexadecanoyl, iso-C17) + fa11coa, Iso-C17:0 CoA Isoheptadecanoyl-CoA → CoA + 1,2-diisoheptadecanoyl-sn-glycerol 3-phosphate (15-methyl-hexadecanoyl, iso-C17)  (cytosol)
   Genes: 742729.5.peg.1112 or 742729.5.peg.254

42. isoheptadecanoyl-phosphatidate cytidylyltransferase (DASYNI17)
   CTP + H+ + 1,2-diisoheptadecanoyl-sn-glycerol 3-phosphate (15-methyl-hexadecanoyl, iso-C17) → CDP-1,2-diisoheptadecanoylglycerol (15-methyl-hexadecanoyl, iso-C17) + Diphosphate  (cytosol)
   Genes: 742729.5.peg.786

43. isoheptadecanoyl-CDPdiacylglycerolsn-glycerol-3-phosphate 3-phosphatidyltransferase (PGSAI17)
   CDP-1,2-diisoheptadecanoylglycerol (15-methyl-hexadecanoyl, iso-C17) + Glycerol 3-phosphate → CMP + H+ + Phosphatidylglycerophosphate (15-methyl-hexadecanoyl, iso-C17)  (cytosol)
   Genes: 742729.5.peg.803 or 742729.5.peg.833 or 742729.5.peg.1122

44. isoheptadecanoyl-Phosphatidylglycerophosphate phosphohydrolase (PGPPI17)
   H2O + Phosphatidylglycerophosphate (15-methyl-hexadecanoyl, iso-C17) → Phosphatidylglycerol (15-methyl-hexadecanoyl, iso-C17) + phosphate  (cytosol)

45. isoheptadecanoyl-CDPdiacylglycerol-serine O-phosphatidyltransferase (PSSAI17)
   CDP-1,2-diisoheptadecanoylglycerol (15-methyl-hexadecanoyl, iso-C17) + L-serine → CMP + H+ + Phosphatidylserine (15-methyl-hexadecanoyl, iso-C17)  (cytosol)

46. isoheptadecanoyl-phosphatidylserine decarboxylase (PSDI17)
   H+ + Phosphatidylserine (15-methyl-hexadecanoyl, iso-C17) → CO2 + Phosphatidylethanolamine (15-methyl-hexadecanoyl, iso-C17)  (cytosol)

47. isoheptadecanoyl-glycerol-3-phosphate O-acyltransferase (G3PATI17)
   Glycerol 3-phosphate + fa11coa, Iso-C17:0 CoA Isoheptadecanoyl-CoA → 1-isoheptadecanoyl-sn-glycerol 3-phosphate (15-methyl-hexadecanoyl, iso-C17) + CoA  (cytosol)

48. anteisoheptadecanoyl-1-acylglycerol-3-phosphate O-acyltransferase (ACOAAGPATAI17)
   1-anteisoheptadecanoyl-sn-glycerol 3-phosphate (14-methyl-hexadecanoyl, anteiso-C17) + fa12coa,Anteiso-C17:0 CoA Anteisoheptadecanoyl-CoA → CoA + 1,2-dianteisoheptadecanoyl-sn-glycerol 3-phosphate (14-methyl-hexadecanoyl, anteiso-C17)  (cytosol)
   Genes: 742729.5.peg.1112 or 742729.5.peg.254

49. anteisoheptadecanoyl-phosphatidate cytidylyltransferase (DASYNAI17)
   CTP + H+ + 1,2-dianteisoheptadecanoyl-sn-glycerol 3-phosphate (14-methyl-hexadecanoyl, anteiso-C17) → CDP-1,2-dianteisoheptadecanoylglycerol (14-methyl-hexadecanoyl, anteiso-C17) + Diphosphate  (cytosol)
   Genes: 742729.5.peg.786

50. anteisoheptadecanoyl-CDPdiacylglycerolsn-glycerol-3-phosphate 3-phosphatidyltransferase (PGSAAI17)
   CDP-1,2-dianteisoheptadecanoylglycerol (14-methyl-hexadecanoyl, anteiso-C17) + Glycerol 3-phosphate → CMP + H+ + Phosphatidylglycerophosphate (14-methyl-hexadecanoyl, anteiso-C17)  (cytosol)
   Genes: 742729.5.peg.803 or 742729.5.peg.833 or 742729.5.peg.1122

51. anteisoheptadecanoyl-Phosphatidylglycerophosphate phosphohydrolase (PGPPAI17)
   H2O + Phosphatidylglycerophosphate (14-methyl-hexadecanoyl, anteiso-C17) → Phosphatidylglycerol (14-methyl-hexadecanoyl, anteiso-C17) + phosphate  (cytosol)

52. anteisoheptadecanoyl-CDPdiacylglycerol-serine O-phosphatidyltransferase (PSSAAI17)
   CDP-1,2-dianteisoheptadecanoylglycerol (14-methyl-hexadecanoyl, anteiso-C17) + L-serine → CMP + H+ + Phosphatidylserine (14-methyl-hexadecanoyl, anteiso-C17)  (cytosol)

53. anteisoheptadecanoyl-phosphatidylserine decarboxylase (PSDAI17)
   H+ + Phosphatidylserine (14-methyl-hexadecanoyl, anteiso-C17) → CO2 + Phosphatidylethanolamine (14-methyl-hexadecanoyl, anteiso-C17)  (cytosol)

54. anteisoheptadecanoyl-glycerol-3-phosphate O-acyltransferase (G3PATAI17)
   fa12coa,Anteiso-C17:0 CoA Anteisoheptadecanoyl-CoA + Glycerol 3-phosphate → 1-anteisoheptadecanoyl-sn-glycerol 3-phosphate (14-methyl-hexadecanoyl, anteiso-C17) + CoA  (cytosol)

55. CDP-diacylglycerol synthetase (n-C12:0) (DASYN120), EC 2.7.7.41
   CTP + H+ + 1,2-didodecanoyl-sn-glycerol 3-phosphate → CDP-1,2-didodecanoylglycerol + Diphosphate  (cytosol)
   Genes: 742729.5.peg.786

56. Phosphatidylglycerol synthase (n-C12:0) (PGSA120), EC 2.7.8.5
   CDP-1,2-didodecanoylglycerol + Glycerol 3-phosphate → CMP + H+ + Phosphatidylglycerophosphate (didodecanoyl, n-C12:0)  (cytosol)
   Genes: 742729.5.peg.803 or 742729.5.peg.833 or 742729.5.peg.1122

57. Phosphatidylserine syntase (n-C12:0) (PSSA120), EC 2.7.8.8
   CDP-1,2-didodecanoylglycerol + L-serine → CMP + H+ + phosphatidylserine (didodecanoyl, n-C12:0)  (cytosol)

58. Phosphatidylserine decarboxylase (n-C12:0) (PSD120), EC 4.1.1.65
   H+ + phosphatidylserine (didodecanoyl, n-C12:0) → CO2 + phosphatidylethanolamine (didodecanoyl, n-C12:0)  (cytosol)

59. 1-tetradecanoyl-sn-glycerol 3-phosphate O-acyltransferase (n-C14:0) (AGPAT140), EC 2.3.1.51
   1-tetradecanoyl-sn-glycerol 3-phosphate + Myristoyl-ACP (n-C14:0ACP) → acyl carrier protein + 1,2-ditetradecanoyl-sn-glycerol 3-phosphate  (cytosol)
   Genes: 742729.5.peg.1112 or 742729.5.peg.254

60. 1-tetradec-7-enoyl-sn-glycerol 3-phosphate O-acyltransferase (n-C14:1) (AGPAT141), EC 2.3.1.51
   1-tetradec-7-enoyl-sn-glycerol 3-phosphate + cis-tetradec-7-enoyl-[acyl-carrier protein] (n-C14:1) → acyl carrier protein + 1,2-ditetradec-7-enoyl-sn-glycerol 3-phosphate  (cytosol)
   Genes: 742729.5.peg.1112 or 742729.5.peg.254

61. CDP-diacylglycerol synthetase (n-C14:1) (DASYN141), EC 2.7.7.41
   CTP + H+ + 1,2-ditetradec-7-enoyl-sn-glycerol 3-phosphate → CDP-1,2-ditetradec-7-enoylglycerol + Diphosphate  (cytosol)
   Genes: 742729.5.peg.786

62. Phosphatidylglycerol synthase (n-C14:1) (PGSA141)
   CDP-1,2-ditetradec-7-enoylglycerol + Glycerol 3-phosphate → CMP + H+ + Phosphatidylglycerophosphate (ditetradec-7-enoyl, n-C14:1)  (cytosol)
   Genes: 742729.5.peg.803 or 742729.5.peg.833 or 742729.5.peg.1122

63. 1-hexadecanoyl-sn-glycerol 3-phosphate O-acyltransferase (n-C16:0) (AGPAT160), EC 2.3.1.51
   1-hexadecanoyl-sn-glycerol 3-phosphate + Palmitoyl-ACP (n-C16:0ACP) → acyl carrier protein + 1,2-dihexadecanoyl-sn-glycerol 3-phosphate  (cytosol)
   Genes: 742729.5.peg.1112 or 742729.5.peg.254

64. 1-hexadec-7-enoyl-sn-glycerol 3-phosphate O-acyltransferase (n-C16:1) (AGPAT161), EC 2.3.1.51
   1-hexadec-9-enoyl-sn-glycerol 3-phosphate + cis-hexadec-9-enoyl-[acyl-carrier protein] (n-C16:1) → acyl carrier protein + 1,2-dihexadec-9-enoyl-sn-glycerol 3-phosphate  (cytosol)
   Genes: 742729.5.peg.1112 or 742729.5.peg.254

65. CDP-diacylglycerol synthetase (n-C16:1) (DASYN161), EC 2.7.7.41
   CTP + H+ + 1,2-dihexadec-9-enoyl-sn-glycerol 3-phosphate → CDP-1,2-dihexadec-9-enoylglycerol + Diphosphate  (cytosol)
   Genes: 742729.5.peg.786

66. Phosphatidylglycerol synthase (n-C16:1) (PGSA161), EC 2.7.8.5
   CDP-1,2-dihexadec-9-enoylglycerol + Glycerol 3-phosphate → CMP + H+ + Phosphatidylglycerophosphate (dihexadec-9-enoyl, n-C16:1)  (cytosol)
   Genes: 742729.5.peg.803 or 742729.5.peg.833 or 742729.5.peg.1122

67. 1-octadec-7-enoyl-sn-glycerol 3-phosphate O-acyltransferase (n-C18:1) (AGPAT181), EC 2.3.1.51
   1-octadec-11-enoyl-sn-glycerol 3-phosphate + cis-octadec-11-enoyl-[acyl-carrier protein] (n-C18:1) → acyl carrier protein + 1,2-dioctadec-11-enoyl-sn-glycerol 3-phosphate  (cytosol)
   Genes: 742729.5.peg.1112 or 742729.5.peg.254

68. CDP-diacylglycerol synthetase (n-C18:1) (DASYN181), EC 2.7.7.41
   CTP + H+ + 1,2-dioctadec-11-enoyl-sn-glycerol 3-phosphate → CDP-1,2-dioctadec-11-enoylglycerol + Diphosphate  (cytosol)
   Genes: 742729.5.peg.786

69. Phosphatidylglycerol synthase (n-C18:1) (PGSA181), EC 2.7.8.5
   CDP-1,2-dioctadec-11-enoylglycerol + Glycerol 3-phosphate → CMP + H+ + Phosphatidylglycerophosphate (dioctadec-11-enoyl, n-C18:1)  (cytosol)
   Genes: 742729.5.peg.803 or 742729.5.peg.833 or 742729.5.peg.1122

70. Glycerophosphodiester Phosphodiesterase (Glycerophosphocholine) (GPDDA1), EC 3.1.4.2, 3.1.4.46
   sn-Glycero-3-phosphocholine + H2O → Choline + Glycerol 3-phosphate + H+  (cytosol)
   Genes: 742729.5.peg.200

71. glycerol-3-phosphate acyltransferase (C18:0) (G3PAT180), EC 2.3.1.15
   Glycerol 3-phosphate + Octadecanoyl-ACP (n-C18:0ACP) → 1-octadecanoyl-sn-glycerol 3-phosphate + acyl carrier protein  (cytosol)

72. 1-octadecanoyl-sn-glycerol 3-phosphate O-acyltransferase (n-C18:0) (AGPAT180), EC 2.3.1.51
   1-octadecanoyl-sn-glycerol 3-phosphate + Octadecanoyl-ACP (n-C18:0ACP) → acyl carrier protein + 1,2-dioctadecanoyl-sn-glycerol 3-phosphate  (cytosol)
   Genes: 742729.5.peg.1112 or 742729.5.peg.254

73. Lysophospholipase L1 (2-acylglycerophosphotidate, n-C18:0) (LPLIPAL1A180)
   1-octadecanoyl-sn-glycerol 3-phosphate + H2O → Glycerol 3-phosphate + H+ + octadecanoate (n-C18:0)  (cytosol)
   Genes: 742729.5.peg.91

74. Glycerol-3-Phosphate Dehydrogenase (NAD) (G3PD1), EC 1.1.1.8, 1.1.1.94
   Glycerol 3-phosphate + NAD+ ⇌ Dihydroxyacetone phosphate + H+ + NADH  (cytosol)
   Genes: 742729.5.peg.255

75. glycerol-3-phosphate dehydrogenase (NADP) (G3PD2), EC 1.1.1.94
   Glycerol 3-phosphate + NADP+ ⇌ Dihydroxyacetone phosphate + H+ + NADPH  (cytosol)
   Genes: 742729.5.peg.255

76. Lysophospholipase L1 (2-acylglycerophosphotidate, n-C12:0) (LPLIPAL1A120)
   1-acyl-sn-glycerol 3-phosphate(2-) + H2O → laurate + Glycerol 3-phosphate + H+  (cytosol)
   Genes: 742729.5.peg.91

77. Lysophospholipase L1 (2-acylglycerophosphotidate, n-C14:0) (LPLIPAL1A140)
   1-tetradecanoyl-sn-glycerol 3-phosphate + H2O → Glycerol 3-phosphate + H+ + tetradecanoate (n-C14:0)  (cytosol)
   Genes: 742729.5.peg.91

78. Lysophospholipase L1 (2-acylglycerophosphotidate, n-C14:1) (LPLIPAL1A141)
   1-tetradec-7-enoyl-sn-glycerol 3-phosphate + H2O → Glycerol 3-phosphate + H+ + tetradecenoate (n-C14:1)  (cytosol)
   Genes: 742729.5.peg.91

79. Lysophospholipase L1 (2-acylglycerophosphotidate, n-C16:0) (LPLIPAL1A160)
   1-hexadecanoyl-sn-glycerol 3-phosphate + H2O → Glycerol 3-phosphate + H+ + Hexadecanoate (n-C16:0)  (cytosol)
   Genes: 742729.5.peg.91

80. Lysophospholipase L1 (2-acylglycerophosphotidate, n-C16:1) (LPLIPAL1A161)
   1-hexadec-9-enoyl-sn-glycerol 3-phosphate + H2O → Glycerol 3-phosphate + H+ + Hexadecenoate (n-C16:1)  (cytosol)
   Genes: 742729.5.peg.91

81. Lysophospholipase L1 (2-acylglycerophosphotidate, n-C18:1) (LPLIPAL1A181)
   1-octadec-11-enoyl-sn-glycerol 3-phosphate + H2O → Glycerol 3-phosphate + H+ + octadecenoate (n-C18:1)  (cytosol)
   Genes: 742729.5.peg.91

82. Lysophospholipase L1 (2-acylglycerophosphoethanolamine, n-C12:0) (LPLIPAL1E120)
   1-Acyl-sn-glycero-3-phosphoethanolamine (n-C12:0) + H2O → laurate + sn-Glycero-3-phosphoethanolamine + H+  (cytosol)
   Genes: 742729.5.peg.91

83. Glycerophosphodiester phosphodiesterase (Glycerophosphoethanolamine) (GPDDA2), EC 3.1.4.2, 3.1.4.46
   sn-Glycero-3-phosphoethanolamine + H2O → Ethanolamine + Glycerol 3-phosphate + H+  (cytosol)
   Genes: 742729.5.peg.200

84. Lysophospholipase L1 (2-acylglycerophosphoethanolamine, n-C14:0) (LPLIPAL1E140)
   1-Acyl-sn-glycero-3-phosphoethanolamine (n-C14:0) + H2O → sn-Glycero-3-phosphoethanolamine + H+ + tetradecanoate (n-C14:0)  (cytosol)
   Genes: 742729.5.peg.91

85. Lysophospholipase L1 (2-acylglycerophosphoethanolamine, n-C14:1) (LPLIPAL1E141)
   1-Acyl-sn-glycero-3-phosphoethanolamine (n-C14:1) + H2O → sn-Glycero-3-phosphoethanolamine + H+ + tetradecenoate (n-C14:1)  (cytosol)
   Genes: 742729.5.peg.91

86. Lysophospholipase L1 (2-acylglycerophosphoethanolamine, n-C16:0) (LPLIPAL1E160)
   1-Acyl-sn-glycero-3-phosphoethanolamine (n-C16:0) + H2O → sn-Glycero-3-phosphoethanolamine + H+ + Hexadecanoate (n-C16:0)  (cytosol)
   Genes: 742729.5.peg.91

87. Lysophospholipase L1 (2-acylglycerophosphoethanolamine, n-C16:1) (LPLIPAL1E161)
   1-Acyl-sn-glycero-3-phosphoethanolamine (n-C16:1) + H2O → sn-Glycero-3-phosphoethanolamine + H+ + Hexadecenoate (n-C16:1)  (cytosol)
   Genes: 742729.5.peg.91

88. Lysophospholipase L1 (2-acylglycerophosphoethanolamine, n-C18:0) (LPLIPAL1E180)
   1-Acyl-sn-glycero-3-phosphoethanolamine (n-C18:0) + H2O → sn-Glycero-3-phosphoethanolamine + H+ + octadecanoate (n-C18:0)  (cytosol)
   Genes: 742729.5.peg.91

89. Lysophospholipase L1 (2-acylglycerophosphoethanolamine, n-C18:1) (LPLIPAL1E181)
   1-Acyl-sn-glycero-3-phosphoethanolamine (n-C18:1) + H2O → sn-Glycero-3-phosphoethanolamine + H+ + octadecenoate (n-C18:1)  (cytosol)
   Genes: 742729.5.peg.91

90. Lysophospholipase L1 (2-acylglycerophosphoglycerol, n-C12:0) (LPLIPAL1G120)
   1-Acyl-sn-glycero-3-phosphoglycerol (n-C12:0) + H2O → laurate + Glycerophosphoglycerol + H+  (cytosol)
   Genes: 742729.5.peg.91

91. Glycerophosphodiester phosphodiesterase (Glycerophosphoglycerol) (GPDDA4), EC 3.1.4.46
   Glycerophosphoglycerol + H2O → Glycerol 3-phosphate + Glycerol + H+  (cytosol)
   Genes: 742729.5.peg.200

92. Lysophospholipase L1 (2-acylglycerophosphoglycerol, n-C14:0) (LPLIPAL1G140)
   1-Acyl-sn-glycero-3-phosphoglycerol (n-C14:0) + H2O → Glycerophosphoglycerol + H+ + tetradecanoate (n-C14:0)  (cytosol)
   Genes: 742729.5.peg.91

93. Lysophospholipase L1 (2-acylglycerophosphoglycerol, n-C14:1) (LPLIPAL1G141)
   1-Acyl-sn-glycero-3-phosphoglycerol (n-C14:1) + H2O → Glycerophosphoglycerol + H+ + tetradecenoate (n-C14:1)  (cytosol)
   Genes: 742729.5.peg.91

94. Lysophospholipase L1 (2-acylglycerophosphoglycerol, n-C16:0) (LPLIPAL1G160)
   1-Acyl-sn-glycero-3-phosphoglycerol (n-C16:0) + H2O → Glycerophosphoglycerol + H+ + Hexadecanoate (n-C16:0)  (cytosol)
   Genes: 742729.5.peg.91

95. Lysophospholipase L1 (2-acylglycerophosphoglycerol, n-C16:1) (LPLIPAL1G161)
   1-Acyl-sn-glycero-3-phosphoglycerol (n-C16:1) + H2O → Glycerophosphoglycerol + H+ + Hexadecenoate (n-C16:1)  (cytosol)
   Genes: 742729.5.peg.91

96. Lysophospholipase L1 (2-acylglycerophosphoglycerol, n-C18:0) (LPLIPAL1G180)
   1-Acyl-sn-glycero-3-phosphoglycerol (n-C18:0) + H2O → Glycerophosphoglycerol + H+ + octadecanoate (n-C18:0)  (cytosol)
   Genes: 742729.5.peg.91

97. Lysophospholipase L1 (2-acylglycerophosphoglycerol, n-C18:1) (LPLIPAL1G181)
   1-Acyl-sn-glycero-3-phosphoglycerol (n-C18:1) + H2O → Glycerophosphoglycerol + H+ + octadecenoate (n-C18:1)  (cytosol)
   Genes: 742729.5.peg.91

98. Lysophospholipase L2 (2-acylglycerophosphotidate, n-C12:0) (LPLIPAL2A120), EC 3.1.1.5
   2-dodecanoyl-sn-glycerol 3-phosphate + H2O → laurate + Glycerol 3-phosphate + 2 H+  (cytosol)
   Genes: 742729.5.peg.91

99. Lysophospholipase L2 (2-acylglycerophosphotidate, n-C14:0) (LPLIPAL2A140), EC 3.1.1.5
   2-tetradecanoyl-sn-glycerol 3-phosphate + H2O → Glycerol 3-phosphate + 2 H+ + tetradecanoate (n-C14:0)  (cytosol)
   Genes: 742729.5.peg.91

100. Lysophospholipase L2 (2-acylglycerophosphotidate, n-C14:1) (LPLIPAL2A141), EC 3.1.1.5
   2-tetradec-7-enoyl-sn-glycerol 3-phosphate + H2O → Glycerol 3-phosphate + 2 H+ + tetradecenoate (n-C14:1)  (cytosol)
   Genes: 742729.5.peg.91

101. Lysophospholipase L2 (2-acylglycerophosphotidate, n-C16:0) (LPLIPAL2A160), EC 3.1.1.5
   2-hexadecanoyl-sn-glycerol 3-phosphate + H2O → Glycerol 3-phosphate + 2 H+ + Hexadecanoate (n-C16:0)  (cytosol)
   Genes: 742729.5.peg.91

102. Lysophospholipase L2 (2-acylglycerophosphotidate, n-C16:1) (LPLIPAL2A161)
   2-hexadec-9-enoyl-sn-glycerol 3-phosphate + H2O → Glycerol 3-phosphate + 2 H+ + Hexadecenoate (n-C16:1)  (cytosol)
   Genes: 742729.5.peg.91

103. Lysophospholipase L2 (2-acylglycerophosphotidate, n-C18:0) (LPLIPAL2A180), EC 3.1.1.5
   2-octadecanoyl-sn-glycerol 3-phosphate + H2O → Glycerol 3-phosphate + 2 H+ + octadecanoate (n-C18:0)  (cytosol)
   Genes: 742729.5.peg.91

104. Lysophospholipase L2 (2-acylglycerophosphotidate, n-C18:1) (LPLIPAL2A181)
   2-octadec-11-enoyl-sn-glycerol 3-phosphate + H2O → Glycerol 3-phosphate + 2 H+ + octadecenoate (n-C18:1)  (cytosol)
   Genes: 742729.5.peg.91

105. Lysophospholipase L2 (2-acylglycerophosphoethanolamine, n-C12:0) (LPLIPAL2E120)
   2-Acyl-sn-glycero-3-phosphoethanolamine (n-C12:0) + H2O → laurate + sn-Glycero-3-phosphoethanolamine + H+  (cytosol)
   Genes: 742729.5.peg.91

106. Lysophospholipase L2 (2-acylglycerophosphoethanolamine, n-C14:0) (LPLIPAL2E140)
   2-Acyl-sn-glycero-3-phosphoethanolamine (n-C14:0) + H2O → sn-Glycero-3-phosphoethanolamine + H+ + tetradecanoate (n-C14:0)  (cytosol)
   Genes: 742729.5.peg.91

107. Lysophospholipase L2 (2-acylglycerophosphoethanolamine, n-C14:1) (LPLIPAL2E141)
   2-Acyl-sn-glycero-3-phosphoethanolamine (n-C14:1) + H2O → sn-Glycero-3-phosphoethanolamine + H+ + tetradecenoate (n-C14:1)  (cytosol)
   Genes: 742729.5.peg.91

108. Lysophospholipase L2 (2-acylglycerophosphoethanolamine, n-C16:0) (LPLIPAL2E160), EC 3.1.1.5
   2-Acyl-sn-glycero-3-phosphoethanolamine (n-C16:0) + H2O → sn-Glycero-3-phosphoethanolamine + H+ + Hexadecanoate (n-C16:0)  (cytosol)
   Genes: 742729.5.peg.91

109. Lysophospholipase L2 (2-acylglycerophosphoethanolamine, n-C16:1) (LPLIPAL2E161)
   2-Acyl-sn-glycero-3-phosphoethanolamine (n-C16:1) + H2O → sn-Glycero-3-phosphoethanolamine + H+ + Hexadecenoate (n-C16:1)  (cytosol)
   Genes: 742729.5.peg.91

110. Lysophospholipase L2 (2-acylglycerophosphoethanolamine, n-C18:0) (LPLIPAL2E180), EC 3.1.1.5
   2-Acyl-sn-glycero-3-phosphoethanolamine (n-C18:0) + H2O → sn-Glycero-3-phosphoethanolamine + H+ + octadecanoate (n-C18:0)  (cytosol)
   Genes: 742729.5.peg.91

111. Lysophospholipase L2 (2-acylglycerophosphoethanolamine, n-C18:1) (LPLIPAL2E181)
   2-Acyl-sn-glycero-3-phosphoethanolamine (n-C18:1) + H2O → sn-Glycero-3-phosphoethanolamine + H+ + octadecenoate (n-C18:1)  (cytosol)
   Genes: 742729.5.peg.91

112. Lysophospholipase L2 (2-acylglycerophosphoglycerol, n-C12:0) (LPLIPAL2G120)
   2-Acyl-sn-glycero-3-phosphoglycerol (n-C12:0) + H2O → laurate + Glycerophosphoglycerol + H+  (cytosol)
   Genes: 742729.5.peg.91

113. Lysophospholipase L2 (2-acylglycerophosphoglycerol, n-C14:0) (LPLIPAL2G140)
   2-Acyl-sn-glycero-3-phosphoglycerol (n-C14:0) + H2O → Glycerophosphoglycerol + H+ + tetradecanoate (n-C14:0)  (cytosol)
   Genes: 742729.5.peg.91

114. Lysophospholipase L2 (2-acylglycerophosphoglycerol, n-C14:1) (LPLIPAL2G141)
   2-Acyl-sn-glycero-3-phosphoglycerol (n-C14:1) + H2O → Glycerophosphoglycerol + H+ + tetradecenoate (n-C14:1)  (cytosol)
   Genes: 742729.5.peg.91

115. Lysophospholipase L2 (2-acylglycerophosphoglycerol, n-C16:0) (LPLIPAL2G160)
   2-Acyl-sn-glycero-3-phosphoglycerol (n-C16:0) + H2O → Glycerophosphoglycerol + H+ + Hexadecanoate (n-C16:0)  (cytosol)
   Genes: 742729.5.peg.91

116. Lysophospholipase L2 (2-acylglycerophosphoglycerol, n-C16:1) (LPLIPAL2G161)
   2-Acyl-sn-glycero-3-phosphoglycerol (n-C16:1) + H2O → Glycerophosphoglycerol + H+ + Hexadecenoate (n-C16:1)  (cytosol)
   Genes: 742729.5.peg.91

117. Lysophospholipase L2 (2-acylglycerophosphoglycerol, n-C18:0) (LPLIPAL2G180)
   2-Acyl-sn-glycero-3-phosphoglycerol (n-C18:0) + H2O → Glycerophosphoglycerol + H+ + octadecanoate (n-C18:0)  (cytosol)
   Genes: 742729.5.peg.91

118. Lysophospholipase L2 (2-acylglycerophosphoglycerol, n-C18:1) (LPLIPAL2G181)
   2-Acyl-sn-glycero-3-phosphoglycerol (n-C18:1) + H2O → Glycerophosphoglycerol + H+ + octadecenoate (n-C18:1)  (cytosol)
   Genes: 742729.5.peg.91